Lysine degradation in Neisseria sicca
Subsystem of 490.6 (emmamglass/Bacterial_Pathogens_GENRE_Database), a genome-scale metabolic model of Neisseria sicca. It holds 4 reactions and 3 genes.
The model file names no subsystems; reactions are grouped by the subsystem or pathway that their identifiers have in BiGG, VMH, KEGG or MetaCyc, so a group may be only a fragment of its pathway.
Gene identifiers with a prefix, such as nsi:A6J88_13520, appear to be sequence matches in KEGG and can belong to other species.

1. glutarate-semialdehyde:NAD+ oxidoreductase, EC 1.2.1.20
   5-Oxopentanoate + H2O + NAD <=> Glutarate + NADH + 2 H+  (cytosol)
   Genes: nsi:A6J88_13520

2. 2-Oxoglutarate Dehydrogenase E1 Component, Putative / Oxoglutarate Decarboxylase, Putative / Alpha-Ketoglutaric Dehydrogenase, Putative, EC 1.2.4.2
   2-Oxoadipate + Lipoamide <=> S-Glutaryldihydrolipoamide-E + CO2  (cytosol)
   Genes: nsi:A6J88_12580

3. 2-oxoacid dehydrogenase family protein, EC 2.3.1.61
   Glutaryl-CoA + Dihydrolipoamide <=> CoA + H+ + S-Glutaryldihydrolipoamide-E  (cytosol)
   Genes: nsi:A6J88_12575

4. rxn11598, EC 3.4.-.-
   N6,N6,N6-Trimethyl-L-lysine + 2 Protein <=> 2 H2O + Protein N6,N6,N6-trimethyl-L-lysine  (cytosol)

Genes: nsi:A6J88_13520, nsi:A6J88_12580, nsi:A6J88_12575